One subsystem of iECIAI1_1343 (SBRG/bigg_models_data), a genome-scale metabolic model of an organism or community that the file does not name: 4 reactions and 4 genes.
The model file names no subsystems; reactions are grouped by the subsystem or pathway that their identifiers have in BiGG, VMH, KEGG or MetaCyc, so a group may be only a fragment of its pathway.

- (R)-Glycerate + ATP C10H12N5O13P3 → ADP C10H12N5O10P2 + H+ + 3-Phospho-D-glycerate in the cytosol. glycerate kinase (EC 2.7.1.31), encoded by ECIAI1_0516.
- H+ + 2 Glyoxylate → 2-Hydroxy-3-oxopropanoate + CO2 in the cytosol. glyoxalate carboligase (EC 4.1.1.47), encoded by ECIAI1_0510.
- Glyoxylate + H+ + Nicotinamide adenine dinucleotide - reduced → Glycolate C2H3O3 + Nicotinamide adenine dinucleotide in the cytosol. Glycolate dehydrogenase (NAD) (EC 1.1.1.26, 1.1.1.29, 1.1.1.79), encoded by ECIAI1_3718 or ECIAI1_1067.
- Nicotinamide adenine dinucleotide phosphate - reduced + H+ + Glyoxylate → Glycolate C2H3O3 + Nicotinamide adenine dinucleotide phosphate in the cytosol. Glycolate dehydrogenase (NADP) (EC 1.1.1.79), encoded by ECIAI1_1067 or ECIAI1_3718.

Genes: ECIAI1_0516, ECIAI1_0510, ECIAI1_3718, ECIAI1_1067

Subsystem: Glyoxylate Metabolism